# Cardiolipin Biosynthesis CL(14:1(11Z)/16:1(11Z)/16:1(11Z)/22:0) (PW010071)

Organism: Saccharomyces cerevisiae S288C
Source: YMDB

## Proteins
Probable 1-acyl-sn-glycerol-3-phosphate acyltransferase (SLC1, YDL052C, P33333); Glycerol-3-phosphate O-acyltransferase 1 (GPT1, YBL011W, P32784); Glycerol-3-phosphate O-acyltransferase 2 (GPT2, YKR067W, P36148); Lysophospholipid acyltransferase (ALE1, YOR175C, Q08548); CDP-diacylglycerol--glycerol-3-phosphate 3-phosphatidyltransferase (PGS1, YCL004W, P25578); Phosphatidate cytidylyltransferase (CDS1, YBR029C, P38221); Cardiolipin synthase (CRD1, YDL142C, Q07560); Lipase 5 (TGL5, YOR081C, Q12043); Lipase 4 (TGL4, YKR089C, P36165); Phosphatidylglycerophosphatase GEP4, mitochondrial (GEP4, YHR100C, P38812); Taz1p (N1NWI7); Cld1p (N1P9W4); Mitochondrial distribution and morphology protein 35 (MDM35, YKL053C-A, O60200); Mitochondrial distribution and morphology protein 10 (MDM10, YAL010C, P18409); Maintenance of mitochondrial morphology protein 1 (MMM1, YLL006W, P41800); Mitochondrial distribution and morphology protein 34 (MDM34, YGL219C, P53083); Phosphatidate cytidylyltransferase, mitochondrial (TAM41, YGR046W, P53230); Protein UPS1, mitochondrial (UPS1, YLR193C, Q05776); Lysophosphatidic acid:oleoyl-CoA acyltransferase 1 (LOA1, YPR139C, Q06508); Mitochondrial distribution and morphology protein 12 (MDM12, YOL009C, Q92328)

## Metabolites
Coenzyme A; Glycerol 3-phosphate; Pyrophosphate; LPA(16:0/0:0); Cytidine triphosphate; Palmityl-CoA; Dihydroxyacetone phosphate; Cytidine monophosphate; NADPH; NADP; hexadec-2-enoyl-CoA; palmitoyl-CoA; hydron; water; phosphate; PA(16:0/16:1(9Z)); CL(14:1(11Z)/16:1(11Z)/16:1(11Z)/22:0); 1-MLCL(0:0/16:0/16:0/16:0); 2-MLCL(16:0/16:0/16:0/0:0); CDP-DG(14:1(11Z)/16:1(11Z)); CDP-DG(16:1(11Z)/22:0); PA(14:1(11Z)/16:1(11Z)); PGP(14:1(11Z)/16:1(11Z)); PG(14:1(11Z)/16:1(11Z)); Glycerone phosphate

## Reactions of these enzymes among the pathway's metabolites
1. PA(14:1(11Z)/16:1(11Z)) + Hydrogen Ion + Cytidine triphosphate => Pyrophosphate + CDP-DG(14:1(11Z)/16:1(11Z)); enzyme: Phosphatidate cytidylyltransferase (CDS1), Phosphatidate cytidylyltransferase, mitochondrial (TAM41)
2. CDP-DG(14:1(11Z)/16:1(11Z)) + Glycerol 3-phosphate => PGP(14:1(11Z)/16:1(11Z)) + Hydrogen Ion + Cytidine monophosphate; enzyme: CDP-diacylglycerol--glycerol-3-phosphate 3-phosphatidyltransferase (PGS1)
3. PGP(14:1(11Z)/16:1(11Z)) + Water => Phosphate + PG(14:1(11Z)/16:1(11Z)); enzyme: Phosphatidylglycerophosphatase GEP4, mitochondrial (GEP4)
4. PG(14:1(11Z)/16:1(11Z)) + CDP-DG(16:1(11Z)/22:0) => Cytidine monophosphate + Hydrogen Ion + CL(14:1(11Z)/16:1(11Z)/16:1(11Z)/22:0); enzyme: Cardiolipin synthase (CRD1)
5. CL(14:1(11Z)/16:1(11Z)/16:1(11Z)/22:0) => 1-MLCL(0:0/16:0/16:0/16:0); enzyme: Cld1p (N1P9W4)
6. 2-MLCL(16:0/16:0/16:0/0:0) => CL(14:1(11Z)/16:1(11Z)/16:1(11Z)/22:0); enzyme: Taz1p (N1NWI7)